One subsystem of Lactobacillus plantarum strain Nizo2029 (Tjmoutinho/Lactobacillus), a genome-scale metabolic model of Lactiplantibacillus plantarum: 4 reactions and 9 genes.
The model file names no subsystems; reactions are grouped by the subsystem or pathway that their identifiers have in BiGG, VMH, KEGG or MetaCyc, so a group may be only a fragment of its pathway.

1. ATP:glycerol 3-phosphotransferase, EC 2.7.1.30
   ATP + Glycerol <-> ADP + H+ + Glycerol-3-phosphate  (cytosol)
   Genes: 1590_._231_._peg_._1867 or 1590_._231_._peg_._2221

2. Glycerol:NAD+ oxidoreductase, EC 1.1.1.-, 1.1.1.1, 1.1.1.21
   NAD + Glycerol <-> NADH + H+ + D-Glyceraldehyde  (cytosol)
   Genes: 1590_._231_._peg_._1319 or 1590_._231_._peg_._1687 or 1590_._231_._peg_._383 or 1590_._231_._peg_._548 or 1590_._231_._peg_._625

3. D-Glyceraldehyde:NAD+ oxidoreductase, EC 1.2.1.3
   H2O + NAD + D-Glyceraldehyde -> NADH + 2 H+ + Glycerate  (cytosol)
   Genes: 1590_._231_._peg_._2925

4. propane-1,3-diol:NAD+ 1-oxidoreductase, EC 1.1.1.202
   NAD + 1,3-Propanediol <-> NADH + H+ + 3-Hydroxypropanal  (cytosol)
   Genes: 1590_._231_._peg_._1368 or 1590_._231_._peg_._1368

Genes: 1590_._231_._peg_._1867, 1590_._231_._peg_._2221, 1590_._231_._peg_._1319, 1590_._231_._peg_._1687, 1590_._231_._peg_._383, 1590_._231_._peg_._548, 1590_._231_._peg_._625, 1590_._231_._peg_._1368, 1590_._231_._peg_._2925

Subsystem: Glycerolipid metabolism